AGORA 1.03 Dialister invisus DSM 15470: Urea cycle
Organism: Dialister invisus DSM 15470
3 reactions and 5 genes.

1. L-Glutamate 5-Semialdehyde Dehydratase (Spontaneous) (G5SADs)
   L-Glutamate 5-semialdehyde => 1-Pyrroline-5-carboxylate + H2O + H+  (cytosol)
   Genes: unknown gene

2. ornithine carbamoyltransferase (OCBT), EC 2.1.3.3
   Carbamoyl phosphate + Ornithine <=> L-citrulline + H+ + phosphate  (cytosol)
   Genes: unknown gene

3. Ornithine Decarboxylase (ORNDC), EC 4.1.1.17
   H+ + Ornithine => CO2 + Putrescine  (cytosol)
   Genes: (g.2571.peg.1661 or g.2571.peg.1390 or g.2571.peg.1808 or g.2571.peg.1534) or g.2571.peg.1479

Genes: g.2571.peg.1661, g.2571.peg.1390, g.2571.peg.1808, g.2571.peg.1534, g.2571.peg.1479